Tyrosine, Tryptophan, and Phenylalanine Metabolism in Bacillus subtilis subsp. subtilis str. 168
Subsystem of bxh1_transposed_filled_constrained (YahyaFarooqi/AntiGEM), a genome-scale metabolic model of Bacillus subtilis subsp. subtilis str. 168. It holds 12 reactions and 13 genes.
The model file names no subsystems; reactions are grouped by the subsystem or pathway that their identifiers have in BiGG, VMH, KEGG or MetaCyc, so a group may be only a fragment of its pathway.

reaction | equation | compartment | EC | gene rule | PMID
DDPA: 3-deoxy-D-arabino-heptulosonate 7-phosphate synthetase | D-Erythrose 4-phosphate + H2O + Phosphoenolpyruvate → 2-Dehydro-3-deoxy-D-arabino-heptonate 7-phosphate + Phosphate | cytosol | 2.5.1.54 | aroX | -
DHQS: 3-dehydroquinate synthase | 2-Dehydro-3-deoxy-D-arabino-heptonate 7-phosphate → 3-Dehydroquinate + Phosphate | cytosol | 4.2.3.4 | aroB | -
DHQTi: 3-dehydroquinate dehydratase, irreversible | 3-Dehydroquinate ⇌ 3-Dehydroshikimate + H2O | cytosol | 4.2.1.10 | aroC | -
SHK3Dr: Shikimate dehydrogenase | 3-Dehydroshikimate + H+ + NADPH ⇌ NADP+ + Shikimate | cytosol | 1.1.1.25, 1.1.1.282 | aroE | -
SHKK: Shikimate kinase | ATP + Shikimate → ADP + H+ + Shikimate 5-phosphate | cytosol | 2.7.1.71 | aroK | -
PSCVT: 3-phosphoshikimate 1-carboxyvinyltransferase | Phosphoenolpyruvate + Shikimate 5-phosphate ⇌ 5-O-(1-Carboxyvinyl)-3-phosphoshikimate + Phosphate | cytosol | 2.5.1.19 | aroA | -
CHORS: Chorismate synthase | 5-O-(1-Carboxyvinyl)-3-phosphoshikimate → Chorismate + Phosphate | cytosol | 4.2.3.5 | aroF | -
CHORM: Chorismate mutase | Chorismate → Prephenate | cytosol | 5.4.99.5 | aroH or thrR or aroX | -
PPND: Prephenate dehydrogenase | NAD+ + Prephenate → 3-(4-Hydroxyphenyl)pyruvate + CO2 + NADH | cytosol | 1.3.1.12 | tyrA | -
TYRTA: Tyrosine transaminase | 2-Oxoglutarate + L-Tyrosine ⇌ 3-(4-Hydroxyphenyl)pyruvate + L-Glutamate | cytosol | 2.6.1.57, 2.6.1.5, 2.6.1.9, 2.6.1.1 | hisC or hisH | -
PHETA1: Phenylalanine transaminase | 2-Oxoglutarate + L-Phenylalanine ⇌ L-Glutamate + Phenylpyruvate | cytosol | 2.6.1.57, 2.6.1.5, 2.6.1.9, 2.6.1.1 | hisC or hisH | -
PPNDH: Prephenate dehydratase | H+ + Prephenate → CO2 + H2O + Phenylpyruvate | cytosol | 4.2.1.91, 4.2.1.51 | pheA | -

Genes: aroX, aroH, thrR, aroF, aroC, aroB, hisC, hisH, tyrA, pheA, aroE, aroK, aroA